Organism: Rattus norvegicus
Category: Metabolic
Propagated by homology from PW017563

Summary
A triglyceride (TG, triacylglycerol, TAG, or triacylglyceride) is an ester derived from glycerol and three fatty acids. Triglycerides are the main constituents of body fat in humans and other animals, as well as vegetable fat. They are also present in the blood to enable the bidirectional transference of adipose fat and blood glucose from the liver, and are a major component of human skin oils. (Wikipedia) De novo biosynthesis of triglycerides is also known as the phosphatidic acid pathway, and it is mainly associated with the liver and adipose tissue. All membrane-localized enzymes are coloured dark green in the image. First, dihydroxyacetone phosphate (or glycerone phosphate) from glycolysis is used by the cytosolic enzyme glycerol-3-phosphate dehydrogenase [NAD(+)] to synthesize sn-glycerol 3-phosphate. Second, the mitochondrial outer membrane enzyme glycerol-3-phosphate acyltransferase esterifies an acyl-group to the sn-1 position of sn-glycerol 3-phosphate to form 1-acyl-sn-glycerol 3-phosphate (lysophosphatidic acid or LPA). The next three steps are localized to the endoplasmic reticulum membrane. The enzyme 1-acyl-sn-glycerol-3-phosphate acyltransferase converts LPA into phosphatidic acid (1,2-diacyl-sn-glycerol 3-phosphate) by esterifying an acyl-group to the sn-2 position of the glycerol backbone. Next, magnesium-dependent phosphatidate phosphatase catalyzes the conversion of phosphatidic acid into diacylglycerol. Last, the enzyme diacylglycerol O-acyltransferase synthesizes triacylglycerol from diacylglycerol and a fatty acyl-CoA.

Reactions among these elements
1. Dihydroxyacetone phosphate + NADH => Glycerol 3-phosphate + NAD; enzyme: Glycerol-3-phosphate dehydrogenase [NAD(+)], cytoplasmic
2. Tetradecanoyl-CoA  + Glycerol 3-phosphate => Coenzyme A + LysoPA(14:0/0:0); enzyme: Glycerol-3-phosphate acyltransferase (Gpat2), glycerol-3-phosphate acyltransferase
3. LysoPA(14:0/0:0) + Docosadienoyl-CoA => Coenzyme A + PA(14:0/22:2(13Z,16Z)); enzyme: 1-Acyl-sn-glycerol-3-phosphate acyltransferase
4. PA(14:0/22:2(13Z,16Z)) + Water => DG(14:0/22:2(13Z,16Z)/0:0) + Phosphate; enzyme: Phosphatidate phosphatase
5. DG(14:0/22:2(13Z,16Z)/0:0) + Palmitoleyl-CoA => TG(14:0/22:2(13Z,16Z)/16:1(9Z)) + Coenzyme A; enzyme: Diacylglycerol O-acyltransferase

Proteins
Glycerol-3-phosphate dehydrogenase [NAD(+)], cytoplasmic (Gpd1, Q5I0F4)

Metabolites
Coenzyme A; DG(14:0/22:2(13Z,16Z)/0:0); Dihydroxyacetone phosphate; Docosadienoyl-CoA; Glycerol 3-phosphate; Hydrogen Ion; LysoPA(14:0/0:0); NAD; NADH; PA(14:0/22:2(13Z,16Z)); Palmitoleyl-CoA; Phosphate; Tetradecanoyl-CoA ; TG(14:0/22:2(13Z,16Z)/16:1(9Z)); Water

Pathway: De Novo Triacylglycerol Biosynthesis TG(14:0/22:2(13Z,16Z)/16:1(9Z)) (PW169222)